One subsystem of EMBL GEMs Filifactor alocis ATCC 35896, a genome-scale metabolic model of Filifactor alocis ATCC 35896: 4 reactions.
The model file names no subsystems; reactions are grouped by the subsystem or pathway that their identifiers have in BiGG, VMH, KEGG or MetaCyc, so a group may be only a fragment of its pathway.

1. 4 Hydroxyphenylpyruvateoxygen oxidoreductase, EC 1.13.11.27
   3-(4-Hydroxyphenyl)pyruvate + O2 → CO2 + Homogentisate  (cytosol)

2. Homogentisateoxygen 1 2 oxidoreductase  decyclizing, EC 1.13.11.5
   O2 + Homogentisate → H+ + 4 Maleylacetoacetate  (cytosol)

3. Maleylacetoacetate isomerase, EC 5.2.1.2
   4 Maleylacetoacetate → 4 Fumarylacetoacetate  (cytosol)

4. Fumarylacetoacetase, EC 3.7.1.2
   H2O + 4 Fumarylacetoacetate → Acetoacetate + Fumarate + H+  (cytosol)

Subsystem: Tyrosine metabolism